One subsystem of reduced_model_S22 (LewisLabUCSD/iCHO3K), a genome-scale metabolic model of an organism or community that the file does not name: 39 reactions and 3 genes.

1. tanslocation of 1-alpha,25-Dihydroxyvitamin D3 to nucleus
   1-alpha,25-dihydroxyvitamin d3 [cytosol] -> 1-alpha,25-dihydroxyvitamin d3 [nucleus]
   Genes: Vdr

2. ATP diffusion in nucleus
   atp c10h12n5o13p3 [cytosol] <-> atp c10h12n5o13p3 [nucleus]

3. CMP-Sia nuclear export
   cmp-n-acetylneuraminate [nucleus] -> cmp-n-acetylneuraminate [cytosol]

4. CTP diffusion in nucleus
   ctp c9h12n3o14p3 [cytosol] <-> ctp c9h12n3o14p3 [nucleus]

5. dATP diffusion in nucleus
   datp c10h12n5o12p3 [cytosol] <-> datp c10h12n5o12p3 [nucleus]

6. dCTP diffusion in nucleus
   dctp c9h12n3o13p3 [cytosol] <-> dctp c9h12n3o13p3 [nucleus]

7. dGTP diffusion in nucleus
   dgtp c10h12n5o13p3 [cytosol] <-> dgtp c10h12n5o13p3 [nucleus]

8. dIDP nuclear transport
   didp; 2'-deoxyinosine-5'-diphosphate(3-) [cytosol] <-> didp; 2'-deoxyinosine-5'-diphosphate(3-) [nucleus]

9. dITP nuclear transport
   ditp(4-) [cytosol] <-> ditp(4-) [nucleus]

10. dTDP nuclear transport
   dtdp c10h13n2o11p2 [cytosol] <-> dtdp c10h13n2o11p2 [nucleus]

11. dUDP nuclear transport
   dudp c9h11n2o11p2 [cytosol] <-> dudp c9h11n2o11p2 [nucleus]

12. dUMP nuclear transport
   dump c9h11n2o8p [cytosol] <-> dump c9h11n2o8p [nucleus]

13. Formate transport, nuclear
   formate [cytosol] <-> formate [nucleus]

14. GTP diffusion in nucleus
   gtp c10h12n5o14p3 [cytosol] <-> gtp c10h12n5o14p3 [nucleus]

15. hydrogen peroxide nuclear transport
   hydrogen peroxide [cytosol] <-> hydrogen peroxide [nucleus]

16. H2O transport, nuclear
   h2o [nucleus] <-> h2o [cytosol]

17. Prostaglandin-Endoperoxide Synthase
   H+ + o2 + NADPH + 5,8,11,14,17-eicosapentenoic acid -> h2o + NADP+ + 18r-hepe  (cytosol)
   Genes: Ptgs2 or Ptgs1

18. IDP nuclear transport
   idp c10h11n4o11p2 [cytosol] <-> idp c10h11n4o11p2 [nucleus]

19. ITP nuclear transport
   itp c10h11n4o14p3 [cytosol] <-> itp c10h11n4o14p3 [nucleus]

20. inositol 1,3,4,5,6-pentakisphosphate nuclear transport (diffusion)
   myo-inositol 1,3,4,5,6-pentakisphosphate(10-) [cytosol] <-> myo-inositol 1,3,4,5,6-pentakisphosphate(10-) [nucleus]

21. inositol hexakisphosphate nuclear transport (diffusion)
   Phytic acid [cytosol] <-> Phytic acid [nucleus]

22. NAD transport, nuclear through pores
   NAD+ [nucleus] <-> NAD+ [cytosol]

23. ammonia nuclear transport
   ammonium [cytosol] <-> ammonium [nucleus]

24. NICRNT transport, nuclear trhough pore
   nicotinate d-ribonucleotide [cytosol] <-> nicotinate d-ribonucleotide [nucleus]

25. NMN transport, nuclear through pore
   nmn c11h14n2o8p [cytosol] <-> nmn c11h14n2o8p [nucleus]

26. superoxide anion transport via diffusion (nucleus)
   superoxide anion [cytosol] <-> superoxide anion [nucleus]

27. phosphate transport, nuclear
   phosphate [nucleus] <-> phosphate [cytosol]

28. Inorganic triphosphate transport through nuclear pore
   inorganic triphosphate [cytosol] <-> triphosphate(4-) [nucleus]

29. SameRxns015
   prostaglandin e3 [nucleus] <-> prostaglandin e3 [extracellular space]

30. SameRxns099
   sulfate [nucleus] <-> sulfate [cytosol]

31. SameRxns106
   amp c10h12n5o7p [nucleus] <-> amp c10h12n5o7p [cytosol]

32. SameRxns107
   h2o + amp c10h12n5o7p -> phosphate + adenosine  (nucleus)

33. SameRxns163
   NADPH [cytosol] -> nadph(-4) [nucleus]

34. SameRxns164
   nadp(-3) [nucleus] -> NADP+ [cytosol]

35. Transport of PAPS, nuclear
   3'-phosphoadenosine 5'-phosphosulfate; (2r,3s,4r,5r)-5-(6-amino-9h-purin-9-yl)-4-hydroxy-2-({[(sulfonatooxy)phosphinato]oxy}methyl)oxolan-3-yl phosphate [lysosome] <-> 3'-phosphoadenosine 5'-phosphosulfate; (2r,3s,4r,5r)-5-(6-amino-9h-purin-9-yl)-4-hydroxy-2-({[(sulfonatooxy)phosphinato]oxy}methyl)oxolan-3-yl phosphate [nucleus]

36. HMR_8639
   DNA [cytosol] <-> DNA [nucleus]

37. HMR_9673
   tetrahydrobiopterin [nucleus] <-> tetrahydrobiopterin [cytosol]

38. Transport of Gd1A
   n-acetylneuraminosyl-d-galactosyl-n-acetyl-d-galactosaminyl-(n-acetylneuraminosyl)-d-galactosyl-d-glucosylceramide dianion [cytosol] -> n-acetylneuraminosyl-d-galactosyl-n-acetyl-d-galactosaminyl-(n-acetylneuraminosyl)-d-galactosyl-d-glucosylceramide dianion [nucleus]

39. HMR_2564
   5,8,11,14,17-eicosapentenoic acid [cytosol] <-> 5,8,11,14,17-eicosapentenoic acid [nucleus]

Genes: Vdr, Ptgs2, Ptgs1

Subsystem: TRANSPORT, NUCLEAR